dTDP-alpha-D-mycaminose biosynthesis in an organism or community that the file does not name
Subsystem of EL (cumbof/muODE), a genome-scale metabolic model of an organism or community that the file does not name. It holds 3 reactions and 3 genes.

reaction | equation | compartment | EC | gene rule | PMID
dTTP:alpha-D-glucose-1-phosphate thymidylyltransferase | Glucose-1-phosphate + TTP <-> PPi + dTDPglucose | cytosol | 2.7.7.24 | CP001726_1_2045 | -
dTDPglucose 4,6-hydro-lyase | dTDPglucose -> H2O + dTDP-4-oxo-6-deoxy-D-glucose | cytosol | 4.2.1.46 | CP001726_1_2040 | -
dTDP-3-amino-3,6-dideoxy-alpha-D-glucopyranose:2-oxoglutarate aminotransferase | L-Glutamate + dTDP-3-oxo-6-deoxy-D-glucose <-> 2-Oxoglutarate + dTDP-3-amino-3,6-dideoxy-D-glucose | cytosol | 2.6.1.89 | CP001726_1_643 | -